SRR9274579.asm1 (Gibbons-Lab/2021_microbiome_course_data): Glyoxylate Metabolism
Organism: an organism or community that the file does not name
5 reactions and 3 genes.
The model file names no subsystems; reactions are grouped by the subsystem or pathway that their identifiers have in BiGG, VMH, KEGG or MetaCyc, so a group may be only a fragment of its pathway.

1. Dehydroglycine Hydratase (DHGLYH)
   Dehydroglycine + H2O + H+ → Glyoxylate + Ammonium  (cytosol)
   Genes: none (spontaneous)

2. Glycolate dehydrogenase (NAD) (GLYCLTDx), EC 1.1.1.26, 1.1.1.29, 1.1.1.79
   Glyoxylate + H+ + NADH → Glycolate + NAD+  (cytosol)
   Genes: k141_1188_240 or k141_592_2
   Rhea 18229, 18230; KEGG R00717; MetaNetX MNXR100331

3. Glycolate dehydrogenase (NADP) (GLYCLTDy), EC 1.1.1.79
   Glyoxylate + H+ + NADPH → Glycolate + NADP+  (cytosol)
   Genes: k141_592_2
   Rhea 10992, 10993; KEGG R00465; MetaNetX MNXR100332

4. Glycerate kinase (GLYCK), EC 2.7.1.31
   ATP + (R)-Glycerate → 3-Phospho-D-glycerate + ADP + H+  (cytosol)
   Genes: k141_1117_23
   Rhea 23516, 23517; KEGG R01514; MetaNetX MNXR100328

5. OXACOAL, EC 6.2.1.8
   ATP + CoA + Oxalate ⇌ AMP + Oxalyl-CoA + Diphosphate  (cytosol)
   Rhea 18293, 18294; KEGG R01558; MetaNetX MNXR102232

Genes: k141_1117_23, k141_1188_240, k141_592_2